One subsystem of Path2Models BMID000000140613, a genome-scale metabolic model of Haemophilus parasuis serovar 5 (strain SH0165): 2 reactions and 1 gene.
The model assigns no subsystems; reactions are grouped by the KEGG pathway of their KEGG reaction, so a group may be only a fragment of its pathway. Arrows are two-way because the pipeline did not curate directions.

- H(+) + NADH(2-) + 3-oxoadipyl-CoA(5-) ⇌ 3-hydroxyadipyl-CoA + NAD(+) in the intracellular. (S)-3-hydroxyacyl-CoA:NAD+ oxidoreductase (EC 1.1.1.157, 1.1.1.35), encoded by HAPS_0676.
- H2O + 2,3-didehydroadipoyl-CoA ⇌ 3-hydroxyadipyl-CoA in the intracellular. (3S)-3-hydroxyacyl-CoA hydro-lyase (EC 4.2.1.17), encoded by HAPS_0676.

Subsystem: Caprolactam degradation